output_pathwaytools_CFT073 (PaulineGHG/aucomana): cob(II)yrinate a,c-diamide biosynthesis I (early cobalt insertion)
Organism: an organism or community that the file does not name
3 reactions and 3 genes.

- S-adenosyl-L-methionine + uroporphyrinogen-III → H+ + S-adenosyl-L-homocysteine + precorrin-1 in the cytosol. Siroheme synthase, encoded by (c4263) or (c4144) or (c4722).
- S-adenosyl-L-methionine + precorrin-1 → S-adenosyl-L-homocysteine + precorrin-2 in the cytosol. Putative uroporphyrin-III C-methyltransferase, encoded by (c4263) or (c4722).
- NAD+ + precorrin-2 → 2 H+ + sirohydrochlorin + NADH in the cytosol. Siroheme synthase, encoded by c4144.